One subsystem of ModelinRefCondition_btn (SystemsBioinformatics/cbmpy), a genome-scale metabolic model of an organism or community that the file does not name: 6 reactions.
The model file names no subsystems; reactions are grouped by the subsystem or pathway that their identifiers have in BiGG, VMH, KEGG or MetaCyc, so a group may be only a fragment of its pathway.

reaction | equation | compartment | EC | gene rule | PMID
Glutamate Decarboxylase | H+ + L-Glutamate -> CO2 + 4-Aminobutanoate | cytosol | 4.1.1.15 | - | -
glutamate dehydrogenase (NADP) | H2O + NADP+ + L-Glutamate <-> H+ + NADPH + 2-Oxoglutarate + Ammonium | cytosol | 1.4.1.13, 1.4.1.3, 1.4.1.4 | - | -
glutamate synthase (NADH2) | H+ + NADH + 2-Oxoglutarate + L-Glutamine -> NAD+ + 2 L-Glutamate | cytosol | 1.4.1.14 | - | -
glutamine synthetase | ATP + L-Glutamate + Ammonium -> ADP + H+ + Phosphate + L-Glutamine | cytosol | 6.3.1.2 | - | -
glutaminase | H2O + L-Glutamine -> L-Glutamate + Ammonium | cytosol | 1.4.1.13, 1.4.7.1, 3.5.1.2 | - | -
glutamyl-tRNA(Gln) amidotransferase | ATP + H2O + L-Glutamine + L-Glutamyl-tRNA(Gln) -> ADP + H+ + Phosphate + L-Glutamate + L-Glutaminyl-tRNA(Gln) | cytosol | 6.3.5.7 | - | -

Subsystem: Glutamate metabolism